bin6.mdl (vicru93/Community-scale-metabolic-modelling-in-AD): Oxidative Phosphorylation
Organism: an organism or community that the file does not name
4 reactions and 4 genes.
The model file names no subsystems; reactions are grouped by the subsystem or pathway that their identifiers have in BiGG, VMH, KEGG or MetaCyc, so a group may be only a fragment of its pathway.

reaction | equation | compartment | EC | gene rule | PMID
rxn08792_c0: lactate oxidation | L-Lactate + Ubiquinone-8 -> Pyruvate + Ubiquinol-8 | cytosol | 1.1.2.3 | (bin6.fa_assembly.RAST.CDS.373_mRNA and bin6.fa_assembly.RAST.CDS.373) or bin6.fa_assembly.RAST.CDS.373 | -
rxn08557_c0: glycerol-3-phosphate dehydrogenase (menaquinone-8) | Glycerol-3-phosphate + Menaquinone 8 -> Glycerone-phosphate + Menaquinol 8 | cytosol | 1.1.99.5 | bin6.fa_assembly.RAST.CDS.193_mRNA and bin6.fa_assembly.RAST.CDS.193 | -
rxn08793_c0: L-Lactate dehydrogenase (menaquinone) | L-Lactate + Menaquinone 8 -> Pyruvate + Menaquinol 8 | cytosol | 1.1.2.3 | (bin6.fa_assembly.RAST.CDS.373_mRNA and bin6.fa_assembly.RAST.CDS.373) or bin6.fa_assembly.RAST.CDS.373 | -
rxn10124_c0: NADH dehydrogenase (demethylmenaquinone-8 & 2.8 protons) | NAD [cytosol] + 2.8 H+ [extracellular space] + 2-Demethylmenaquinol 8 [cytosol] -> NADH [cytosol] + 3.8 H+ [cytosol] + 2-Demethylmenaquinone 8 [cytosol] | several | 1.6.5.3 | - | -

Genes: bin6.fa_assembly.RAST.CDS.373_mRNA, bin6.fa_assembly.RAST.CDS.373, bin6.fa_assembly.RAST.CDS.193_mRNA, bin6.fa_assembly.RAST.CDS.193